Nucleotide Salvage Pathway in an organism or community that the file does not name
Subsystem of pathway_annotated_M_model (cdalldorf/coralme), a genome-scale metabolic model of an organism or community that the file does not name. It holds 72 reactions and 58 genes.
The model file names no subsystems; reactions are grouped by the subsystem or pathway that their identifiers have in BiGG, VMH, KEGG or MetaCyc, so a group may be only a fragment of its pathway.

1. Adenylate cyclase (ADNCYC), EC 4.6.1.1
   ATP => CAMP + Diphosphate  (cytosol)
   Genes: G_PA14_36345 or G_PA14_69610 or G_PA14_22620
   Rhea 15389, 15390; KEGG R00089; MetaNetX MNXR95444

2. 3',5'-cyclic-nucleotide phosphodiesterase (PDE1), EC 3.1.4.17, 3.1.4.53
   CAMP + H2O => AMP + H+  (cytosol)
   Genes: G_PA14_65690
   Rhea 25278, 25279; KEGG R00191; MetaNetX MNXR95886

3. AMP nucleosidase (AMPN), EC 3.2.2.4
   AMP + H2O => Adenine + Alpha-D-Ribose 5-phosphate  (cytosol)
   Genes: G_PA14_12490
   MetaNetX MNXR95827

4. Adenine phosphoribosyltransferase (ADPT), EC 2.4.2.7, 2.4.2.8
   Adenine + 5-Phospho-alpha-D-ribose 1-diphosphate => AMP + Diphosphate  (cytosol)
   Genes: G_PA14_44500
   Rhea 16609, 16610; KEGG R00190; MetaNetX MNXR95482

5. Purine-nucleoside phosphorylase (Adenosine) (PUNP1), EC 2.4.2.1
   Adenosine + Phosphate <=> Adenine + Alpha-D-Ribose 1-phosphate  (cytosol)
   Genes: G_PA14_44140
   Rhea 27642, 27643; KEGG R01561; MetaNetX MNXR103343

6. Pyrimidine-nucleoside phosphorylase (uracil) (PYNP2r), EC 2.4.2.2, 2.4.2.3
   Phosphate + Uridine <=> Alpha-D-Ribose 1-phosphate + Uracil  (cytosol)
   Genes: G_PA14_44140
   Rhea 24388, 24389; KEGG R01876; MetaNetX MNXR103377

7. Deoxyuridine phosphorylase (DURIPP), EC 2.4.2.4, 2.4.2.2, 2.4.2.3, 2.4.2.1
   Deoxyuridine + Phosphate <=> 2-Deoxy-D-ribose 1-phosphate + Uracil  (cytosol)
   Genes: G_PA14_44140
   Rhea 22827, 22826; KEGG R02484; MetaNetX MNXR97818

8. Uracil phosphoribosyltransferase (UPPRT), EC 2.4.2.9
   5-Phospho-alpha-D-ribose 1-diphosphate + Uracil => Diphosphate + UMP  (cytosol)
   Genes: G_PA14_61470 or G_PA14_05270
   Rhea 13017, 13018; KEGG R00966; MetaNetX MNXR105142

9. 5'-nucleotidase (UMP) (NTD2), EC 3.1.3.5
   H2O + UMP => Phosphate + Uridine  (cytosol)
   Genes: G_PA14_17450
   Rhea 29359, 29360; KEGG R00963; MetaNetX MNXR102032

10. UMP kinase (UMPK), EC 2.7.4.14, 2.7.4.22, 2.7.4.4
   ATP + UMP <=> ADP + UDP  (cytosol)
   Genes: G_PA14_17080
   Rhea 24400, 24401; KEGG R00158; MetaNetX MNXR105118

11. Ap4A hydrolase (AP4AH), EC 3.6.1.41
   P1,P4-Bis(5'-adenosyl) tetraphosphate + H2O => 2 ADP + 2 H+  (cytosol)
   Genes: G_PA14_07700
   Rhea 24252, 24253; KEGG R00125; MetaNetX MNXR95856

12. ATP amine hydrolysis (spontaneous) (ATPHs), EC 3.5.4.18, 3.5.4.17
   ATP + H2O + H+ => ITP + Ammonium  (cytosol)
   Genes: PA_s0001
   Rhea 13038, 13037; KEGG R00088; MetaNetX MNXR96130

13. Nucleoside triphosphate pyrophosphorylase (itp) (NTPP9), EC 3.6.1.-, 3.6.1.8, 3.6.1.9, 3.6.1.66
   H2O + ITP => H+ + IMP + Diphosphate  (cytosol)
   Genes: G_PA14_05050
   Rhea 29399, 29400; KEGG R00720; MetaNetX MNXR102056

14. 5'-nucleotidase (IMP) (NTD11), EC 3.1.3.5, 3.1.3.99
   H2O + IMP => Inosine + Phosphate  (cytosol)
   Genes: G_PA14_17450
   Rhea 27718, 27719; KEGG R01126; MetaNetX MNXR102030

15. Inosine hydrolase (INSH), EC 3.2.2.1, 3.2.2.2, 3.2.2.8
   H2O + Inosine => Hypoxanthine + D-Ribose  (cytosol)
   Genes: G_PA14_01760
   Rhea 16657, 16658; KEGG R01770; MetaNetX MNXR100844

16. Hypoxanthine dehydrogenase (HXAND), EC 1.17.1.4
   H2O + Hypoxanthine + NAD+ => H+ + NADH + Xanthine  (cytosol)
   Genes: G_PA14_44740 and G_PA14_44710 and G_PA14_44760
   Rhea 24670, 24671; KEGG R01768; MetaNetX MNXR100747

17. Xanthine dehydrogenase (XAND), EC 1.17.1.4
   H2O + NAD+ + Xanthine => H+ + NADH + Urate  (cytosol)
   Genes: G_PA14_44740 and G_PA14_44710 and G_PA14_44760
   Rhea 16669, 16670; KEGG R02103; MetaNetX MNXR105225

18. Xanthine phosphoribosyltransferase (XPPT), EC 2.4.2.22, 2.4.2.8
   5-Phospho-alpha-D-ribose 1-diphosphate + Xanthine => Diphosphate + Xanthosine 5'-phosphate  (cytosol)
   Genes: G_PA14_61460 or G_PA14_69940
   Rhea 10800, 10801; KEGG R02142; MetaNetX MNXR105243

19. 5'-nucleotidase (XMP) (NTD10), EC 3.1.3.5
   H2O + Xanthosine 5'-phosphate => Phosphate + Xanthosine  (cytosol)
   Genes: G_PA14_17450
   Rhea 28530, 28531; KEGG R02719; MetaNetX MNXR102029

20. Xanthosine hydrolase (XTSNH), EC 3.2.2.1
   H2O + Xanthosine => D-Ribose + Xanthine  (cytosol)
   Genes: G_PA14_01760
   Rhea 27994, 27995; KEGG R02143; MetaNetX MNXR105245

21. Hypoxanthine phosphoribosyltransferase (Hypoxanthine) (HXPRT), EC 2.4.2.8
   Hypoxanthine + 5-Phospho-alpha-D-ribose 1-diphosphate => IMP + Diphosphate  (cytosol)
   Genes: G_PA14_61460
   Rhea 17973, 17974; KEGG R01132; MetaNetX MNXR100752

22. Cytosine deaminase (CSND), EC 3.5.4.1
   Cytosine + H2O + H+ => Ammonium + Uracil  (cytosol)
   Genes: G_PA14_05690
   Rhea 20605, 20606; KEGG R00974; MetaNetX MNXR96927

23. Cytidylate kinase (CMP) (CYTK1), EC 2.7.4.14, 2.7.4.25
   ATP + CMP <=> ADP + CDP  (cytosol)
   Genes: G_PA14_23320
   Rhea 11600, 11601; KEGG R00512; MetaNetX MNXR97047

24. Nucleoside-diphosphate kinase (ATP:CDP) (NDPK3), EC 2.7.4.6
   ATP + CDP <=> ADP + CTP  (cytosol)
   Genes: G_PA14_14820
   Rhea 25237, 25238; KEGG R00570; MetaNetX MNXR101936

25. Nucleoside triphosphate pyrophosphorylase (ctp) (NTPP4), EC 3.6.1.65, 3.6.1.8, 3.6.1.9
   CTP + H2O => CMP + H+ + Diphosphate  (cytosol)
   Genes: G_PA14_52160
   Rhea 27762, 27763; KEGG R00515; MetaNetX MNXR102053

26. Ribonucleoside-diphosphate reductase (CDP) (RNDR3), EC 1.17.4.1
   CDP + Reduced thioredoxin => DCDP + H2O + Oxidized thioredoxin  (cytosol)
   Genes: G_PA14_49470 and G_PA14_49460 and G_PA14_69200
   KEGG R02024; MetaNetX MNXR104064

27. Cytidylate kinase (dCMP) (CYTK2), EC 2.7.4.13, 2.7.4.14, 2.7.4.25
   ATP + DCMP <=> ADP + DCDP  (cytosol)
   Genes: G_PA14_23320
   Rhea 25094, 25095; KEGG R01665; MetaNetX MNXR97053

28. Nucleoside-diphosphate kinase (ATP:dCDP) (NDPK7), EC 2.7.4.6
   ATP + DCDP <=> ADP + DCTP  (cytosol)
   Genes: G_PA14_14820
   Rhea 27678, 27679; KEGG R02326; MetaNetX MNXR101939

29. DCTP deaminase (DCTPD), EC 3.5.4.13, 3.6.1.23
   DCTP + H2O + H+ => DUTP + Ammonium  (cytosol)
   Genes: G_PA14_19090
   Rhea 22680, 22681; KEGG R02325; MetaNetX MNXR97201

30. DUTP diphosphatase (DUTPDP), EC 3.6.1.-, 3.6.1.23, 3.6.1.9
   DUTP + H2O => DUMP + H+ + Diphosphate  (cytosol)
   Genes: G_PA14_70260
   Rhea 10248, 10249; KEGG R02100; MetaNetX MNXR97822

31. 5'-nucleotidase (dUMP) (NTD1), EC 3.1.3.5, 3.1.3.89
   DUMP + H2O => Deoxyuridine + Phosphate  (cytosol)
   Genes: G_PA14_17450
   Rhea 29355, 29356; KEGG R02102; MetaNetX MNXR102028

32. Thymidylate synthase (TMDS), EC 2.1.1.45
   DUMP + 5,10-Methylenetetrahydrofolate => 7,8-Dihydrofolate + DTMP  (cytosol)
   Genes: G_PA14_04480
   Rhea 12104, 12105; KEGG R02101; MetaNetX MNXR104889

33. DTMP kinase (DTMPK), EC 2.7.4.12, 2.7.4.13, 2.7.4.9
   ATP + DTMP <=> ADP + DTDP  (cytosol)
   Genes: G_PA14_25740
   Rhea 13517, 13518; KEGG R02094; MetaNetX MNXR97804

34. Nucleoside-diphosphate kinase (ATP:dTDP) (NDPK4), EC 2.7.4.6
   ATP + DTDP <=> ADP + DTTP  (cytosol)
   Genes: G_PA14_14820
   Rhea 27682, 27683; KEGG R02093; MetaNetX MNXR101937

35. 5'-nucleotidase (dTMP) (NTD5), EC 3.1.3.35, 3.1.3.5, 3.1.3.89
   DTMP + H2O => Phosphate + Thymidine  (cytosol)
   Genes: G_PA14_17450
   Rhea 11080, 11081; KEGG R01569; MetaNetX MNXR102035

36. Nucleoside-diphosphate kinase (ATP:dUDP) (NDPK6), EC 2.7.4.6
   ATP + DUDP <=> ADP + DUTP  (cytosol)
   Genes: G_PA14_14820
   Rhea 28582, 28583; KEGG R02331; MetaNetX MNXR101938

37. Deoxyadenylate kinase (DADK), EC 2.7.4.11, 2.7.4.13, 2.7.4.3
   ATP + DAMP <=> ADP + DADP  (cytosol)
   Genes: G_PA14_16700
   Rhea 23100, 23101; KEGG R01547; MetaNetX MNXR96117

38. Nucleoside-diphosphate kinase (ATP:dADP) (NDPK8), EC 2.7.4.6
   ATP + DADP <=> ADP + DATP  (cytosol)
   Genes: G_PA14_14820
   Rhea 27674, 27675; KEGG R01137; MetaNetX MNXR101940

39. Diguanylate cyclase (DGUNC), EC 2.7.7.65
   2 GTP => Cyclic diguanosine monophosphate + 2 Diphosphate  (cytosol)
   Genes: G_PA14_02110 or G_PA14_16500 or G_PA14_42220 or G_PA14_49160 or G_PA14_49890 or G_PA14_50060 or G_PA14_56280 or G_PA14_72420
   MetaNetX MNXR97353

40. GTP amine hydrolysis (spontaneous) (GTPHs)
   GTP + H2O + H+ => Ammonium + XTP  (cytosol)
   Genes: PA_s0001
   MetaNetX MNXR100459

41. Nucleoside triphosphate pyrophosphorylase (xtp) (NTPP11), EC 3.6.1.-, 3.6.1.66
   H2O + XTP => H+ + Diphosphate + Xanthosine 5'-phosphate  (cytosol)
   Genes: G_PA14_05050
   Rhea 28610, 28611; KEGG R02720; MetaNetX MNXR102051

42. Guanylate cyclase (GUACYC), EC 4.6.1.1, 4.6.1.2, 2.7.7.65
   GTP => 3',5'-Cyclic GMP + Diphosphate  (cytosol)
   Genes: G_PA14_04420 or G_PA14_45930 or G_PA14_42220 or G_PA14_16500 or G_PA14_72420 or G_PA14_49890
   Rhea 13665, 13666; KEGG R00434; MetaNetX MNXR100463

43. 3',5'-cyclic-nucleotide phosphodiesterase (PDE4), EC 3.1.4.35, 3.1.4.17
   3',5'-Cyclic GMP + H2O => GMP + H+  (cytosol)
   Genes: G_PA14_53140 or G_PA14_21190 or G_PA14_14530 or G_PA14_56790
   Rhea 16958, 16957; KEGG R01234; MetaNetX MNXR100078

44. Guanylate kinase (GMP:ATP) (GK1), EC 2.7.4.8
   ATP + GMP <=> ADP + GDP  (cytosol)
   Genes: G_PA14_70440
   Rhea 20780, 20781; KEGG R00332; MetaNetX MNXR100144

45. 5'-nucleotidase (GMP) (NTD9), EC 3.1.3.5
   GMP + H2O => Guanosine + Phosphate  (cytosol)
   Genes: G_PA14_17450
   Rhea 27714, 27715; KEGG R01227; MetaNetX MNXR100381

46. Guanine deaminase (GUAD), EC 3.5.4.3
   Guanine + H2O + H+ => Ammonium + Xanthine  (cytosol)
   Genes: G_PA14_44770 or G_PA14_01660
   Rhea 14665, 14666; KEGG R01676; MetaNetX MNXR100464

47. Guanine phosphoribosyltransferase (GUAPRT), EC 2.4.2.22, 2.4.2.7, 2.4.2.8
   Guanine + 5-Phospho-alpha-D-ribose 1-diphosphate => GMP + Diphosphate  (cytosol)
   Genes: G_PA14_61460
   Rhea 25424, 25425; KEGG R01229; MetaNetX MNXR100409

48. Linear diguanylate phosphodiesterase (LDGUNPD)
   5-Phosphoguanylyl(3->5)guanosine + H2O => 2 GMP + H+  (cytosol)
   Genes: G_PA14_60870
   MetaNetX MNXR101036

49. Nucleoside-diphosphate kinase (ATP:GDP) (NDPK1), EC 2.7.4.6
   ATP + GDP <=> ADP + GTP  (cytosol)
   Genes: G_PA14_14820
   Rhea 27686, 27687; KEGG R00330; MetaNetX MNXR96119

50. Nucleoside-diphosphate kinase (ATP:UDP) (NDPK2), EC 2.7.4.6
   ATP + UDP <=> ADP + UTP  (cytosol)
   Genes: G_PA14_14820
   Rhea 25098, 25099; KEGG R00156; MetaNetX MNXR101935

51. Nucleoside triphosphate pyrophosphorylase (utp) (NTPP8), EC 3.6.1.8, 3.6.1.9
   H2O + UTP => H+ + Diphosphate + UMP  (cytosol)
   Genes: G_PA14_52160 or G_PA14_58110
   Rhea 29395, 29396; KEGG R00662; MetaNetX MNXR102055

52. Nicotinate-nucleotide adenylyltransferase (NNATr), EC 2.7.7.1, 2.7.7.18
   ATP + H+ + Nicotinate D-ribonucleotide <=> Deamino-NAD+ + Diphosphate  (cytosol)
   Genes: G_PA14_12020
   Rhea 22860, 22861; KEGG R03005; MetaNetX MNXR101978

53. 5'-nucleotidase (dCMP) (NTD3), EC 3.1.3.5, 3.1.3.89
   DCMP + H2O => Deoxycytidine + Phosphate  (cytosol)
   Genes: G_PA14_17450
   Rhea 29363, 29364; KEGG R01664; MetaNetX MNXR102033

54. 5'-nucleotidase (CMP) (NTD4), EC 3.1.3.5, 3.1.3.91
   CMP + H2O => Cytidine + Phosphate  (cytosol)
   Genes: G_PA14_17450
   Rhea 29367, 29368; KEGG R00511; MetaNetX MNXR102034

55. 5'-nucleotidase (dAMP) (NTD6), EC 3.1.3.5, 3.1.3.89
   DAMP + H2O => Deoxyadenosine + Phosphate  (cytosol)
   Genes: G_PA14_17450
   Rhea 29371, 29372; KEGG R02088; MetaNetX MNXR102036

56. Deoxyadenosine deaminase (DADA), EC 3.5.4.4
   Deoxyadenosine + H2O + H+ => Deoxyinosine + Ammonium  (cytosol)
   Genes: G_PA14_01830
   Rhea 28190, 28191; KEGG R02556; MetaNetX MNXR97076

57. 5'-nucleotidase (AMP) (NTD7), EC 3.1.3.5
   AMP + H2O => Adenosine + Phosphate  (cytosol)
   Genes: G_PA14_17450
   Rhea 29375, 29376; KEGG R00183; MetaNetX MNXR102037

58. Adenosine deaminase (ADA), EC 3.5.4.4
   Adenosine + H2O + H+ => Inosine + Ammonium  (cytosol)
   Genes: G_PA14_01830
   Rhea 24408, 24409; KEGG R01560; MetaNetX MNXR95432

59. Nucleoside triphosphate pyrophosphorylase (atp) (NTPP6), EC 3.6.1.8, 3.6.1.9
   ATP + H2O => AMP + H+ + Diphosphate  (cytosol)
   Genes: G_PA14_52160
   Rhea 14245, 14246; KEGG R00087; MetaNetX MNXR102054

60. Ribonucleoside-diphosphate reductase (ADP) (RNDR1), EC 1.17.4.1
   ADP + Reduced thioredoxin => DADP + H2O + Oxidized thioredoxin  (cytosol)
   Genes: G_PA14_49470 and G_PA14_49460 and G_PA14_69200
   KEGG R02017; MetaNetX MNXR104060

61. Ribonucleoside-diphosphate reductase (GDP) (RNDR2), EC 1.17.4.1
   GDP + Reduced thioredoxin => DGDP + H2O + Oxidized thioredoxin  (cytosol)
   Genes: G_PA14_49470 and G_PA14_49460 and G_PA14_69200
   KEGG R02019; MetaNetX MNXR104062

62. Deoxyguanylate kinase (dGMP:ATP) (DGK1), EC 2.7.4.12, 2.7.4.13, 2.7.4.8
   ATP + DGMP <=> ADP + DGDP  (cytosol)
   Genes: G_PA14_70440
   Rhea 12697, 12698; KEGG R02090; MetaNetX MNXR97320

63. Nucleoside-diphosphate kinase (ATP:dGDP) (NDPK5), EC 2.7.4.6
   ATP + DGDP <=> ADP + DGTP  (cytosol)
   Genes: G_PA14_14820
   Rhea 27690, 27691; KEGG R01857; MetaNetX MNXR96118

64. Nucleoside triphosphate tripolyhydrolase (NTPTP1), EC 3.1.5.1
   DGTP + H2O => Deoxyguanosine + Inorganic triphosphate  (cytosol)
   Genes: G_PA14_49840 or G_PA14_24730
   Rhea 15193, 15194; KEGG R01856; MetaNetX MNXR102057

65. Nucleoside triphosphate pyrophosphorylase (dgtp) (NTPP1), EC 3.6.1.-, 3.6.1.19, 3.6.1.9, 3.6.1.8
   DGTP + H2O => DGMP + H+ + Diphosphate  (cytosol)
   Genes: G_PA14_52160
   Rhea 28362, 28363; KEGG R01855; MetaNetX MNXR102049

66. 5'-nucleotidase (dGMP) (NTD8), EC 3.1.3.5, 3.1.3.89
   DGMP + H2O => Deoxyguanosine + Phosphate  (cytosol)
   Genes: G_PA14_17450
   Rhea 29379, 29380; KEGG R01968; MetaNetX MNXR102038

67. Ribonucleoside-diphosphate reductase (UDP) (RNDR4), EC 1.17.4.1
   Reduced thioredoxin + UDP => DUDP + H2O + Oxidized thioredoxin  (cytosol)
   Genes: G_PA14_49470 and G_PA14_49460 and G_PA14_69200
   KEGG R02018; MetaNetX MNXR104066

68. Peroxyureidoacrylate hydrolase (URACPAH), EC 3.5.1.110
   H2O + Ureidoacrylate peracid => Carbamate + H+ + Peroxyaminoacrylate  (cytosol)
   Genes: G_PA14_72660
   Rhea 31591, 31594; KEGG R09947; MetaNetX MNXR105143

69. Carbamate deaminase (CBMD), EC 4.2.1.104, 3.5.1.110
   Carbamate + 2 H+ => CO2 + Ammonium  (cytosol)
   Genes: PA_s0001
   Rhea 15649, 15650; KEGG R07316; MetaNetX MNXR96481

70. Peroxyaminoacrylate reductase (POAACR)
   NADH + Peroxyaminoacrylate => 3-Aminoacrylate + H2O + NAD+  (cytosol)
   Genes: G_PA14_70480
   MetaNetX MNXR103056

71. 3-aminoacrylate hydrolase (3AMACHYD), EC 3.5.1.-
   3-Aminoacrylate + H2O + H+ => Malonate semialdehyde + Ammonium  (cytosol)
   Genes: G_PA14_24610
   Rhea 34950, 34948; KEGG R09983; MetaNetX MNXR94854

72. Nucleoside triphosphate pyrophosphorylase (gtp) (NTPP2), EC 3.6.1.-, 3.6.1.8, 3.6.1.9
   GTP + H2O => GMP + H+ + Diphosphate  (cytosol)
   Genes: G_PA14_52160
   Rhea 29391, 29392; KEGG R00426; MetaNetX MNXR102052

Genes: G_PA14_24610, G_PA14_01830, G_PA14_36345, G_PA14_69610, G_PA14_22620, G_PA14_44500, G_PA14_12490, G_PA14_07700, PA_s0001, G_PA14_05690, G_PA14_23320, G_PA14_16700, G_PA14_19090, G_PA14_70440, G_PA14_02110, G_PA14_16500, G_PA14_42220, G_PA14_49160, G_PA14_49890, G_PA14_50060, G_PA14_56280, G_PA14_72420, G_PA14_25740, G_PA14_44140, G_PA14_70260, G_PA14_04420, G_PA14_45930, G_PA14_44770, G_PA14_01660, G_PA14_61460, G_PA14_44740, G_PA14_44710, G_PA14_44760, G_PA14_01760, G_PA14_60870, G_PA14_14820, G_PA14_12020, G_PA14_17450, G_PA14_05050, G_PA14_52160, G_PA14_49840, G_PA14_24730, G_PA14_65690, G_PA14_53140, G_PA14_21190, G_PA14_14530, G_PA14_56790, G_PA14_70480, G_PA14_49470, G_PA14_49460, G_PA14_69200, G_PA14_04480, G_PA14_17080, G_PA14_72660, G_PA14_69940, G_PA14_61470, G_PA14_05270, G_PA14_58110